Cardiolipin Biosynthesis CL(14:1(9Z)/20:1(11Z)/22:0/22:0) (SMP0097641, PW098664)

Organism: Drosophila melanogaster
Category: Metabolite Pathway / Metabolic

Summary:
Cardiolipin (CL) is an important component of the inner mitochondrial membrane where it constitutes about 20% of the total lipid composition. It is essential for the optimal function of numerous enzymes that are involved in mitochondrial energy metabolism (Wikipedia). Cardiolipin biosynthesis occurs mainly in the mitochondria, but there also exists an alternative synthesis route for CDP-diacylglycerol that takes place in the endoplasmic reticulum. This second route may supplement this pathway. All membrane-localized enzymes are coloured dark green in the image. First, dihydroxyacetone phosphate (or glycerone phosphate) from glycolysis is used by the cytosolic enzyme glycerol-3-phosphate dehydrogenase [NAD(+)] to synthesize sn-glycerol 3-phosphate. Second, the mitochondrial outer membrane enzyme glycerol-3-phosphate acyltransferase esterifies an acyl-group to the sn-1 position of sn-glycerol 3-phosphate to form 1-acyl-sn-glycerol 3-phosphate (lysophosphatidic acid or LPA). Third, the enzyme 1-acyl-sn-glycerol-3-phosphate acyltransferase converts LPA into phosphatidic acid (PA or 1,2-diacyl-sn-glycerol 3-phosphate) by esterifying an acyl-group to the sn-2 position of the glycerol backbone. PA is then transferred to the inner mitochondrial membrane to continue cardiolipin synthesis. Fourth, magnesium-dependent phosphatidate cytidylyltransferase catalyzes the conversion of PA into CDP-diacylglycerol. Fifth, CDP-diacylglycerol--glycerol-3-phosphate 3-phosphatidyltransferase synthesizes phosphatidylglycerophosphate (PGP). Sixth, phosphatidylglycerophosphatase and protein-tyrosine phosphatase dephosphorylates PGP to form phosphatidylglycerol (PG). Last, cardiolipin synthase catalyzes the synthesis of cardiolipin by transferring a phosphatidyl group from a second CDP-diacylglycerol to PG. It requires a divalent metal cation cofactor.

Steps:
1. NADH + Dihydroxyacetone phosphate + Hydrogen Ion => NAD + Glycerol 3-phosphate; catalyst: Glycerol-3-phosphate dehydrogenase [NAD(+)], cytoplasmic (Gpdh)
2. Myristoleoyl-CoA + Glycerol 3-phosphate => Coenzyme A + LPA(14:1(9Z)/0:0); catalyst: BcDNA.GH07066 (mino)
3. Gondoyl-CoA + LPA(14:1(9Z)/0:0) => Coenzyme A + PA(14:1(9Z)/20:1(11Z)); catalyst: 1-acyl-sn-glycerol-3-phosphate acyltransferase (Agpat1)
4. Transport: PA(14:1(9Z)/20:1(11Z)) [Mitochondrial Outer Membrane] => PA(14:1(9Z)/20:1(11Z)) [Mitochondrial Inner Membrane]
5. Cytidine triphosphate + PA(14:1(9Z)/20:1(11Z)) => CDP-DG(14:1(9Z)/20:1(11Z)) + Pyrophosphate; catalyst: Phosphatidate cytidylyltransferase (CdsA-RA); EC 2.7.7.41
6. CDP-DG(14:1(9Z)/20:1(11Z)) + Glycerol 3-phosphate => Cytidine monophosphate + PGP(14:1(9Z)/20:1(11Z)); catalyst: CDP-diacylglycerol--glycerol-3-phosphate 3-phosphatidyltransferase (PL D); EC 2.7.8.5
7. Water + PGP(14:1(9Z)/20:1(11Z)) => PG(14:1(9Z)/20:1(11Z)) + Phosphate; catalyst: Phosphatidylglycerophosphatase and protein-tyrosine phosphatase 1 (PTPMT1)
8. PG(14:1(9Z)/20:1(11Z)) + CDP-DG(22:0/22:0) => Cytidine monophosphate + CL(14:1(9Z)/20:1(11Z)/22:0/22:0); catalyst: Probable cardiolipin synthase (CMP-forming) (CLS)

Linked pathways:
Glycolysis via Dihydroxyacetone phosphate

Proteins:
Phosphatidate cytidylyltransferase (CdsA-RA, B6IDT4); BcDNA.GH07066 (mino, Q9Y137); 1-acyl-sn-glycerol-3-phosphate acyltransferase (Agpat1, Q9VYJ4); Glycerol-3-phosphate dehydrogenase [NAD(+)], cytoplasmic (Gpdh, Q9VML0); CDP-diacylglycerol--glycerol-3-phosphate 3-phosphatidyltransferase (PL D, Q9VE36); Phosphatidylglycerophosphatase and protein-tyrosine phosphatase 1 (PTPMT1, Q9VCI6); Probable cardiolipin synthase (CMP-forming) (CLS, Q9VBN4)

Metabolites:
CDP-DG(14:1(9Z)/20:1(11Z)); CDP-DG(22:0/22:0); CL(14:1(9Z)/20:1(11Z)/22:0/22:0); Coenzyme A; Cytidine monophosphate; Cytidine triphosphate; Dihydroxyacetone phosphate; Glycerol 3-phosphate; Gondoyl-CoA; Hydrogen Ion; LPA(14:1(9Z)/0:0); Myristoleoyl-CoA; NAD; NADH; PA(14:1(9Z)/20:1(11Z)); PG(14:1(9Z)/20:1(11Z)); PGP(14:1(9Z)/20:1(11Z)); Phosphate; Pyrophosphate; Water

References:
PMID 21676256, PMID 22409430, PMID 21985965, PMID 10731132, PMID 12537568, PMID 12537572